D-Glutamine and D-glutamate metabolism in Fusobacterium necrophorum subsp. funduliforme
Subsystem of 143387.63 (emmamglass/PATHGENN), a genome-scale metabolic model of Fusobacterium necrophorum subsp. funduliforme. It holds 4 reactions and 4 genes.
The model file names no subsystems; reactions are grouped by the subsystem or pathway that their identifiers have in BiGG, VMH, KEGG or MetaCyc, so a group may be only a fragment of its pathway.
Gene identifiers with a prefix, such as fnf:BSQ88_00370, appear to be sequence matches in KEGG and can belong to other species.

- ATP + L-Alanine + UDP-MurNAc -> ADP + Phosphate + UDP-N-acetylmuramoyl-L-alanine + H+ in the cytosol. UDP-N-acetylmuramate:L-alanine ligase (ADP-forming) (EC 6.3.2.8), encoded by fnf:BSQ88_00370.
- D-Glutamate + UDP-N-acetylmuramoyl-L-alanine + ATP -> UDP-N-acetylmuramoyl-L-alanyl-D-glutamate + ADP + Phosphate + H+ in the cytosol. UDP-N-acetylmuramoyl-L-alanine:D-glutamate ligase(ADP-forming) (EC 6.3.2.9), encoded by fnf:BSQ88_00360.
- L-Glutamate <-> D-Glutamate in the cytosol. Glutamate Racemase (EC 5.1.1.3), encoded by fnf:BSQ88_05085.
- D-Glutamine + H2O -> NH3 + D-Glutamate in the cytosol. D-Glutamine amidohydrolase (EC 3.5.1.2, 3.5.1.35, 3.5.1.38), encoded by fnf:BSQ88_10005.

Genes: fnf:BSQ88_00370, fnf:BSQ88_00360, fnf:BSQ88_05085, fnf:BSQ88_10005